Pathway: Porphyrin metabolism - Chlamydia trachomatis RC-J/943
KEGG pathway ctcj00860
Organism: Chlamydia trachomatis RC-J/943 (Prokaryotes > Bacteria > Chlamydiota > Chlamydia)
The steps and any description are KEGG's general ones. This genome's genes are matched to them by orthology.
Class: Metabolism > Metabolism of cofactors and vitamins

Heme biosynthesis, plants and bacteria, glutamate => heme (module M00121, complete in this genome):
(1) L-Glutamate => L-Glutamyl-tRNA(Glu). tRNA(Glu) + L-Glutamate + ATP <=> L-Glutamyl-tRNA(Glu) + Diphosphate + AMP (R05578, EC 6.1.1.17). Catalysed by glutamyl-tRNA synthetase: gltX (CTRC943_02320).
(2) L-Glutamyl-tRNA(Glu) => (S)-4-Amino-5-oxopentanoate. L-Glutamyl-tRNA(Glu) + NADPH + H+ <=> (S)-4-Amino-5-oxopentanoate + tRNA(Glu) + NADP+ (R04109, EC 1.2.1.70). Catalysed by glutamyl-tRNA reductase: hemA (CTRC943_03490).
(3) (S)-4-Amino-5-oxopentanoate => 5-Aminolevulinate. 5-Aminolevulinate <=> (S)-4-Amino-5-oxopentanoate (R02272, EC 5.4.3.8). Catalysed by glutamate-1-semialdehyde 2,1-aminomutase: CTRC943_01075.
(4) 5-Aminolevulinate => Porphobilinogen. 2 5-Aminolevulinate <=> Porphobilinogen + 2 H2O (R00036, EC 4.2.1.24). Catalysed by porphobilinogen synthase: CTRC943_03330.
(5) Porphobilinogen => Hydroxymethylbilane. 4 Porphobilinogen + H2O <=> Hydroxymethylbilane + 4 Ammonia (R00084, EC 2.5.1.61). Catalysed by hydroxymethylbilane synthase: CTRC943_01530.
(6) Hydroxymethylbilane => Uroporphyrinogen III. Hydroxymethylbilane <=> Uroporphyrinogen III + H2O (R03165, EC 4.2.1.75). Catalysed by uroporphyrinogen-III synthase: hemD (CTRC943_02255).
(7) Uroporphyrinogen III => Coproporphyrinogen III. Uroporphyrinogen III <=> Coproporphyrinogen III + 4 CO2 (R03197, EC 4.1.1.37). Catalysed by uroporphyrinogen decarboxylase: hemE (CTRC943_03950).
(8) Coproporphyrinogen III => Protoporphyrinogen IX. Coproporphyrinogen III + 2 S-Adenosyl-L-methionine <=> Protoporphyrinogen IX + 2 CO2 + 2 L-Methionine + 2 5'-Deoxyadenosine (R06895, EC 1.3.98.3). Catalysed by oxygen-independent coproporphyrinogen III oxidase: CTRC943_03945.
(9) Protoporphyrinogen IX => Protoporphyrin. Protoporphyrinogen IX + 3 Oxygen <=> Protoporphyrin + 3 Hydrogen peroxide (R03222, EC 1.3.3.4). Catalysed by protoporphyrinogen/coproporphyrinogen III oxidase: CTRC943_03940.
(10) Protoporphyrin => Heme. Protoporphyrin + Fe2+ <=> Heme + 2 H+ (R00310, EC 4.98.1.1). Catalysed by protoporphyrin/coproporphyrin ferrochelatase: hemH (CTRC943_02550).

Heme biosynthesis, bacteria, glutamyl-tRNA => coproporphyrin III => heme (module M00926, partly present):
(1) L-Glutamyl-tRNA(Glu) => (S)-4-Amino-5-oxopentanoate. Reaction R04109 (hemA), as in step 2 of module M00121.
(2) (S)-4-Amino-5-oxopentanoate => 5-Aminolevulinate. Reaction R02272 (CTRC943_01075), as in step 3 of module M00121.
(3) 5-Aminolevulinate => Porphobilinogen. Reaction R00036 (CTRC943_03330), as in step 4 of module M00121.
(4) Porphobilinogen => Hydroxymethylbilane. Reaction R00084 (CTRC943_01530), as in step 5 of module M00121.
(5) Hydroxymethylbilane => Uroporphyrinogen III. Reaction R03165 (hemD), as in step 6 of module M00121.
(6) Uroporphyrinogen III => Coproporphyrinogen III. Reaction R03197 (hemE), as in step 7 of module M00121.
(7) Coproporphyrinogen III => Coproporphyrin III. Coproporphyrinogen III + 3 Oxygen <=> Coproporphyrin III + 3 Hydrogen peroxide (R04178, EC 1.3.3.15). Catalysed by protoporphyrinogen/coproporphyrinogen III oxidase: CTRC943_03940.
(8) Coproporphyrin III => Fe-coproporphyrin III. Fe-coproporphyrin III + 2 H+ <=> Coproporphyrin III + Fe2+ (R11329, EC 4.99.1.9). Catalysed by protoporphyrin/coproporphyrin ferrochelatase: hemH.
(9) Fe-coproporphyrin III => Heme. Reaction R11522. No gene is listed for this step.

Further reactions:
- Uroporphyrinogen I => Coproporphyrinogen I. Uroporphyrinogen I <=> Coproporphyrinogen I + 4 CO2 (R04972, EC 4.1.1.37). Catalysed by uroporphyrinogen decarboxylase: hemE.

Modules complete in this genome:
- Heme biosynthesis, plants and bacteria, glutamate => heme (M00121)
